# Menaquinol Biosythesis (SMP0473714)

Organism: Escherichia coli O103:H2 str. 12009
Category: Metabolite Pathway / Metabolic
Propagated by homology from SMP0001911

## Description
Menaquinol biosynthesis starts with chorismate being metabolized into isochorismate through a isochorismate synthase. Isochorismate then interacts with 2-oxoglutare and a hydrogen ion through a 2-succinyl-5-enolpyruvyl-6-hydroxy-3-cyclohexene-1-carboxylate synthase resulting in the release of a carbon dioxide and a 2-succinyl-5-enolpyruvyl-6-hydroxy-3-cyclohexene-1-carboxylate. The latter compound then interacts with (1R,6R)-2-succinyl-6-hydroxy-2,4-cyclohexadiene-1-carboxylate synthase resulting in the release of a pyruvate and a (1R,6R)-6-hydroxy-2-succinylcyclohexa-2,4-diene-1-carboxylate. This compound is the dehydrated through a o-succinylbenzoate synthase resulting in the release of a water molecule and a 2-succinylbenzoate. This compound then interacts with a coenzyme A and an ATP through a o-succinylbenzoate CoA ligase resulting in the release of a diphosphate, a AMP and a succinylbenzoyl-CoA. The latter compound interacts with a hydrogen ion through a 1,4-dihydroxy-2-naphthoyl-CoA synthase resulting in the release of a water molecule or a 1,4-dihydroxy-2-naphthoyl-CoA. This compound then interacts with water through a 1,4-dihydroxy-2-naphthoyl-CoA thioesterase resulting in the release of a coenzyme A, a hydrogen ion and a 1,4-dihydroxy-2-naphthoate. The 1,4-dihydroxy-2-naphthoate can interact with either farnesylfarnesylgeranyl-PP or octaprenyl diphosphate and a hydrogen ion through a 1,4-dihydroxy-2-naphthoate octaprenyltransferase resulting in a release of a carbon dioxide, a pyrophosphate and a demethylmenaquinol-8. This compound then interacts with SAM through a bifunctional 2-octaprenyl-6-methoxy-1,4-benzoquinone methylase and S-adenosylmethionine:2-DMK methyltransferase resulting in a hydrogen ion, a s-adenosyl-L-homocysteine and a menaquinol.

## References
PMID 2536681, PMID 8655506, PMID 9795253, PMID 2666397, PMID 8764478, PMID 9205837, PMID 18284213, PMID 9278503, PMID 8335646, PMID 10194342, PMID 8626063, PMID 1629162, PMID 16738553, PMID 9573170, PMID 8346018, PMID 9045837, PMID 1379743